Cardiolipin Biosynthesis CL(i-12:0/13:0/i-13:0/19:0) (SMP0669964)

Organism: Rattus norvegicus
Category: Metabolite Pathway / Metabolic
Propagated by homology from SMP0228141

Description
Cardiolipin (CL) is an important component of the inner mitochondrial membrane where it constitutes about 20% of the total lipid composition. It is essential for the optimal function of numerous enzymes that are involved in mitochondrial energy metabolism (Wikipedia). Cardiolipin biosynthesis occurs mainly in the mitochondria, but there also exists an alternative synthesis route for CDP-diacylglycerol that takes place in the endoplasmic reticulum. This second route may supplement this pathway. All membrane-localized enzymes are coloured dark green in the image. First, dihydroxyacetone phosphate (or glycerone phosphate) from glycolysis is used by the cytosolic enzyme glycerol-3-phosphate dehydrogenase [NAD(+)] to synthesize sn-glycerol 3-phosphate. Second, the mitochondrial outer membrane enzyme glycerol-3-phosphate acyltransferase esterifies an acyl-group to the sn-1 position of sn-glycerol 3-phosphate to form 1-acyl-sn-glycerol 3-phosphate (lysophosphatidic acid or LPA). Third, the enzyme 1-acyl-sn-glycerol-3-phosphate acyltransferase converts LPA into phosphatidic acid (PA or 1,2-diacyl-sn-glycerol 3-phosphate) by esterifying an acyl-group to the sn-2 position of the glycerol backbone. PA is then transferred to the inner mitochondrial membrane to continue cardiolipin synthesis. Fourth, magnesium-dependent phosphatidate cytidylyltransferase catalyzes the conversion of PA into CDP-diacylglycerol. Fifth, CDP-diacylglycerol--glycerol-3-phosphate 3-phosphatidyltransferase synthesizes phosphatidylglycerophosphate (PGP). Sixth, phosphatidylglycerophosphatase and protein-tyrosine phosphatase dephosphorylates PGP to form phosphatidylglycerol (PG). Last, cardiolipin synthase catalyzes the synthesis of cardiolipin by transferring a phosphatidyl group from a second CDP-diacylglycerol to PG. It requires a divalent metal cation cofactor.

References
PMID 15057822, PMID 22673903, PMID 15489334, PMID 15632090